One subsystem of Path2Models BMID000000142125, a genome-scale metabolic model of Blattabacterium sp. (Panesthia angustipennis spadica) str. BPAA: 1 reaction and 1 gene.
The model assigns no subsystems; reactions are grouped by the KEGG pathway of their KEGG reaction, so a group may be only a fragment of its pathway. Arrows are two-way because the pipeline did not curate directions.

1. (1S,2R)-1-C-(indol-3-yl)glycerol 3-phosphate D-glyceraldehyde-3-phosphate-lyase, EC 4.1.2.8, 4.2.1.20
   indole + D-glyceraldehyde 3-phosphate <-> (1S,2R)-1-C-(indol-3-yl)glycerol 3-phosphate(2-)  (intracellular)
   Genes: BPAA_217
   KEGG R02340

Subsystem: Benzoxazinoid biosynthesis